Lactobacillus rhamnosus L35 (Tjmoutinho/Lactobacillus): Tryptophan metabolism
Organism: Lacticaseibacillus rhamnosus
4 reactions and 3 genes.
The model file names no subsystems; reactions are grouped by the subsystem or pathway that their identifiers have in BiGG, VMH, KEGG or MetaCyc, so a group may be only a fragment of its pathway.

1. rxn03366, EC 1.2.1.-
   H2O + NADP + 5-(2'-Formylethyl)-4,6-dihydroxypicolinate <=> NADPH + 2 H+ + 5-(2'-Carboxyethyl)-4,6-dihydroxypicolinate  (cytosol)
   Genes: 1390383_._3_._peg_._2309

2. rxn03365, EC 1.2.1.-
   H2O + NAD + 5-(2'-Formylethyl)-4,6-dihydroxypicolinate <=> NADH + 2 H+ + 5-(2'-Carboxyethyl)-4,6-dihydroxypicolinate  (cytosol)
   Genes: 1390383_._3_._peg_._2309

3. 2-oxoadipate dehydrogenase complex, EC 1.2.4.2, 1.8.1.4, 2.3.1.61
   NAD + CoA + H+ + 2-Oxoadipate <=> NADH + CO2 + Glutaryl-CoA  (cytosol)
   Genes: 1390383_._3_._peg_._1951

4. Indole-3-acetamide amidohydrolase, EC 3.5.1.4
   H2O + Indole-3-acetamide => NH3 + Indoleacetate  (cytosol)
   Genes: 1390383_._3_._peg_._2435

Genes: 1390383_._3_._peg_._2309, 1390383_._3_._peg_._1951, 1390383_._3_._peg_._2435